Transport in an organism or community that the file does not name (part 1 of 3)
Subsystem of S16_minglc_871_04-11-2021 (andreas-wagner-uzh/community-assembly-2022), a genome-scale metabolic model of an organism or community that the file does not name. It holds 775 reactions.
The model file names no subsystems; reactions are grouped by the subsystem or pathway that their identifiers have in BiGG, VMH, KEGG or MetaCyc, so a group may be only a fragment of its pathway.

1. ijo1366_T_ECOLI_1392_14GLUCANtexi
   14glucan [extracellular space] -> 14glucan [periplasm]

2. ijo1366_T_ECOLI_1393_14GLUCANabcpp
   14glucan [periplasm] + H2O [cytosol] + ATP [cytosol] -> 14glucan [cytosol] + ADP [cytosol] + Phosphate [cytosol] + H+ [cytosol]

3. ijo1366_T_ECOLI_2034_SULFACtex
   sulfac [extracellular space] <-> sulfac [periplasm]

4. ijo1366_T_ECOLI_1633_SULFACabcpp
   H2O [cytosol] + ATP [cytosol] + sulfac [periplasm] -> ADP [cytosol] + Phosphate [cytosol] + H+ [cytosol] + Sulfoacetate [cytosol]

5. ECOLI_1464_ACOLIPAtex_nottransport
   acolipa [periplasm] -> acolipa [extracellular space]

6. ijo1366_T_ECOLI_1935_MALDtex
   D-Malate [extracellular space] <-> D-Malate [periplasm]

7. ijo1366_T_ECOLI_1367_MALDt2_2pp
   2 H+ [periplasm] + D-Malate [periplasm] -> 2 H+ [cytosol] + mal-D [cytosol]

8. ijo1366_T_ECOLI_1818_GLYCAtex
   Glycerate [extracellular space] <-> Glycerate [periplasm]

9. ijo1366_T_ECOLI_1819_GLYCAt2rpp
   H+ [periplasm] + Glycerate [periplasm] <-> H+ [cytosol] + glyc-R [cytosol]

10. ijo1366_T_ECOLI_1544_CTBTabcpp
   H2O [cytosol] + ATP [cytosol] + 4-(Trimethylammonio)but-2-enoate [periplasm] -> ADP [cytosol] + Phosphate [cytosol] + H+ [cytosol] + 4-(Trimethylammonio)but-2-enoate [cytosol]

11. ijo1366_T_ECOLI_1677_CTBTt2rpp
   H+ [periplasm] + 4-(Trimethylammonio)but-2-enoate [periplasm] <-> H+ [cytosol] + 4-(Trimethylammonio)but-2-enoate [cytosol]

12. ijo1366_T_ECOLI_1603_PA181abcpp
   H2O [cytosol] + ATP [cytosol] + 1,2-dioctadec-11-enoyl-sn-glycerol 3-phosphate [cytosol] -> ADP [cytosol] + Phosphate [cytosol] + H+ [cytosol] + pa181 [periplasm]

13. ijo1366_T_ECOLI_1693_DAMPtex
   dAMP [extracellular space] <-> dAMP [periplasm]

14. ijo1366_T_ECOLI_1997_ORNtex
   2,5-Diaminopentanoate [extracellular space] <-> 2,5-Diaminopentanoate [periplasm]

15. ijo1366_T_ECOLI_1596_ORNabcpp
   H2O [cytosol] + ATP [cytosol] + 2,5-Diaminopentanoate [periplasm] -> ADP [cytosol] + Phosphate [cytosol] + H+ [cytosol] + orn [cytosol]

16. ijo1366_T_ECOLI_1996_PTRCORNt7pp
   ptrc [periplasm] + orn [cytosol] <-> Putrescine [cytosol] + 2,5-Diaminopentanoate [periplasm]

17. ijo1366_T_ECOLI_1510_ARGORNt7pp
   arg-L [periplasm] + orn [cytosol] <-> L-Arginine [cytosol] + 2,5-Diaminopentanoate [periplasm]

18. ijo1366_T_ECOLI_1507_ARGt3pp
   L-Arginine [cytosol] + H+ [periplasm] -> arg-L [periplasm] + H+ [cytosol]

19. ijo1366_T_ECOLI_1508_ARGtex
   arg-L [extracellular space] <-> arg-L [periplasm]

20. ijo1366_T_ECOLI_1509_ARGabcpp
   H2O [cytosol] + ATP [cytosol] + arg-L [periplasm] -> ADP [cytosol] + Phosphate [cytosol] + L-Arginine [cytosol] + H+ [cytosol]

21. ijo1366_T_ECOLI_1476_ARGAGMt7pp
   arg-L [periplasm] + agm [cytosol] <-> L-Arginine [cytosol] + agm [periplasm]

22. ijo1366_T_ECOLI_1477_AGMtex
   agm [extracellular space] <-> agm [periplasm]

23. ijo1366_T_ECOLI_1763_FUMtex
   Fumarate [extracellular space] <-> Fumarate [periplasm]

24. ijo1366_T_ECOLI_1764_FUMt2_2pp
   2 H+ [periplasm] + Fumarate [periplasm] -> 2 H+ [cytosol] + fum [cytosol]

25. T_ECOLI_1766_SUCFUMtpp
   Succinate [cytosol] + Fumarate [periplasm] <-> succ [periplasm] + fum [cytosol]

26. ijo1366_T_ECOLI_2032_SUCCtex
   Succinate [extracellular space] <-> succ [periplasm]

27. ijo1366_T_ECOLI_1373_SUCCt2_2pp
   succ [periplasm] + 2 H+ [periplasm] -> Succinate [cytosol] + 2 H+ [cytosol]

28. ijo1366_T_ECOLI_2031_TARTRt7pp
   Succinate [cytosol] + tartr-L [periplasm] <-> succ [periplasm] + tartr-L [cytosol]

29. ijo1366_T_ECOLI_1377_SUCCt2_3pp
   succ [periplasm] + 3 H+ [periplasm] -> Succinate [cytosol] + 3 H+ [cytosol]

30. ijo1366_T_ECOLI_1879_SUCCt3pp
   Succinate [cytosol] + H+ [periplasm] -> succ [periplasm] + H+ [cytosol]

31. ijo1366_T_ECOLI_1658_CITt7pp
   Succinate [cytosol] + cit [periplasm] -> succ [periplasm] + Citrate [cytosol]

32. Citrate transport out via proton antiport (periplasm) (ijo1366_CITt3pp)
   H+ [periplasm] + Citrate [cytosol] -> H+ [cytosol] + cit [periplasm]

33. ijo1366_T_ECOLI_1657_CITtex
   cit [extracellular space] <-> cit [periplasm]

34. ijo1366_T_ECOLI_1765_FUMt2_3pp
   3 H+ [periplasm] + Fumarate [periplasm] -> 3 H+ [cytosol] + fum [cytosol]

35. ijo1366_T_ECOLI_1940_MALTPTtexi
   maltpt [extracellular space] -> maltpt [periplasm]

36. ijo1366_T_ECOLI_1584_MALTPTabcpp
   H2O [cytosol] + ATP [cytosol] + maltpt [periplasm] -> ADP [cytosol] + Phosphate [cytosol] + H+ [cytosol] + Maltopentaose [cytosol]

37. ijo1366_T_ECOLI_1410_2AGPE181tipp
   2agpe181 [periplasm] -> 2-Acyl-sn-glycero-3-phosphoethanolamine (n-C18:1) [cytosol]

38. ijo1366_T_ECOLI_1426_2AGPA160tipp
   2hdecg3p [periplasm] -> 2-hexadecanoyl-sn-glycerol 3-phosphate [cytosol]

39. ijo1366_T_ECOLI_2022_SBTtex
   Sorbitol [extracellular space] <-> Sorbitol [periplasm]

40. ijo1366_T_ECOLI_2001_SBTptspp
   Phosphoenolpyruvate [cytosol] + Sorbitol [periplasm] -> Pyruvate [cytosol] + sbt6p [cytosol]

41. ijo1366_T_ECOLI_1874_PYRt2rpp
   pyr [periplasm] + H+ [periplasm] <-> Pyruvate [cytosol] + H+ [cytosol]

42. ijo1366_T_ECOLI_2009_PPALtpp
   Propanal [cytosol] <-> Propanal [periplasm]

43. ijo1366_T_ECOLI_2010_PPALtex
   ppal [extracellular space] <-> Propanal [periplasm]

44. ijo1366_T_ECOLI_2014_PROGLYtex
   progly [extracellular space] <-> progly [periplasm]

45. ijo1366_T_ECOLI_1628_PROGLYabcpp
   H2O [cytosol] + ATP [cytosol] + progly [periplasm] -> ADP [cytosol] + Phosphate [cytosol] + H+ [cytosol] + L-Prolinylglycine [cytosol]

46. ijo1366_T_ECOLI_1737_FE3DCITtonex
   H+ [periplasm] + fe3dcit [extracellular space] -> H+ [cytosol] + fe3dcit [periplasm]

47. ijo1366_T_ECOLI_1553_FE3DCITabcpp
   H2O [cytosol] + ATP [cytosol] + fe3dcit [periplasm] -> ADP [cytosol] + Phosphate [cytosol] + H+ [cytosol] + 2 Citrate [cytosol] + fe3 [cytosol]

48. ijo1366_T_ECOLI_2064_UREAtex
   urea [extracellular space] <-> urea [periplasm]

49. ijo1366_T_ECOLI_2065_UREAtpp
   urea [periplasm] <-> urea [cytosol]

50. ijo1366_T_ECOLI_1998_OROTtex
   orot [extracellular space] <-> orot [periplasm]

51. ijo1366_T_ECOLI_1372_OROTt2_2pp
   2 H+ [periplasm] + orot [periplasm] -> 2 H+ [cytosol] + orot [cytosol]

52. ijo1366_T_ECOLI_1460_ACMUMtex
   acmum [extracellular space] -> acmum [periplasm]

53. ijo1366_T_ECOLI_1461_ACMUMptspp
   Phosphoenolpyruvate [cytosol] + acmum [periplasm] -> Pyruvate [cytosol] + N-acetylmuramate 6-phosphate [cytosol]

54. ijo1366_T_ECOLI_1929_LCTStex
   lcts [extracellular space] <-> LACT [periplasm]

55. ijo1366_T_ECOLI_1853_LCTStpp
   H+ [periplasm] + LACT [periplasm] <-> H+ [cytosol] + LACT [cytosol]

56. ijo1366_T_ECOLI_1852_LCTSt3ipp
   H+ [periplasm] + LACT [cytosol] -> H+ [cytosol] + LACT [periplasm]

57. ijo1366_T_ECOLI_1903_H2St1pp
   H2S [cytosol] -> h2s [periplasm]

58. ijo1366_T_ECOLI_1904_H2Stex
   h2s [extracellular space] <-> h2s [periplasm]

59. ijo1366_T_ECOLI_1957_MMETtex
   mmet [extracellular space] <-> mmet [periplasm]

60. ijo1366_T_ECOLI_1860_MMETt2pp
   H+ [periplasm] + mmet [periplasm] -> H+ [cytosol] + mmet [cytosol]

61. ijo1366_T_ECOLI_1947_MANGLYCtex
   manglyc [extracellular space] <-> manglyc [periplasm]

62. ijo1366_T_ECOLI_1948_MANGLYCptspp
   Phosphoenolpyruvate [cytosol] + manglyc [periplasm] -> Pyruvate [cytosol] + 2(alpha-D-Mannosyl-6-phosphate)-D-glycerate [cytosol]

63. ijo1366_T_ECOLI_1761_FUCtex
   fuc-L [extracellular space] <-> fuc-L [periplasm]

64. ijo1366_T_ECOLI_1762_FUCtpp
   H+ [periplasm] + fuc-L [periplasm] <-> H+ [cytosol] + fuc-L [cytosol]

65. ijo1366_T_ECOLI_1800_GLCNtex
   glcn [extracellular space] <-> glcn [periplasm]

66. ijo1366_T_ECOLI_1801_GLCNt2rpp
   H+ [periplasm] + glcn [periplasm] <-> H+ [cytosol] + glcn [cytosol]

67. ijo1366_T_ECOLI_2033_SUCRtex
   sucr [extracellular space] <-> sucr [periplasm]

68. ijo1366_T_ECOLI_2002_SUCptspp
   Phosphoenolpyruvate [cytosol] + sucr [periplasm] -> Pyruvate [cytosol] + suc6p [cytosol]

69. ijo1366_T_ECOLI_1543_CRNabcpp
   H2O [cytosol] + ATP [cytosol] + crn [periplasm] -> ADP [cytosol] + Phosphate [cytosol] + H+ [cytosol] + crn [cytosol]

70. ijo1366_T_ECOLI_1674_CRNt2rpp
   H+ [periplasm] + crn [periplasm] <-> H+ [cytosol] + crn [cytosol]

71. ijo1366_T_ECOLI_2007_PNTOtex
   pnto-R [extracellular space] <-> pnto-R [periplasm]

72. ijo1366_T_ECOLI_1969_PNTOt4pp
   pnto-R [periplasm] + na1 [periplasm] -> pnto-R [cytosol] + na1 [cytosol]

73. ijo1366_T_ECOLI_1864_NAt3pp
   H+ [periplasm] + na1 [cytosol] -> H+ [cytosol] + na1 [periplasm]

74. ijo1366_T_ECOLI_1813_GLYt4pp
   gly [periplasm] + na1 [periplasm] -> Glycine [cytosol] + na1 [cytosol]

75. ijo1366_GLYt2pp_copy2
   gly [periplasm] + H+ [periplasm] <-> Glycine [cytosol] + H+ [cytosol]

76. ijo1366_T_ECOLI_1369_NAt3_2pp
   2 H+ [periplasm] + na1 [cytosol] -> 2 H+ [cytosol] + na1 [periplasm]

77. ijo1366_T_ECOLI_1810_GLUt4pp
   glu-L [periplasm] + na1 [periplasm] -> L-Glutamate [cytosol] + na1 [cytosol]

78. ijo1366_T_ECOLI_1809_GLUt2rpp
   glu-L [periplasm] + H+ [periplasm] <-> L-Glutamate [cytosol] + H+ [cytosol]

79. ijo1366_T_ECOLI_1440_GLUABUTt7pp
   glu-L [periplasm] + 4abut [cytosol] <-> L-Glutamate [cytosol] + 4abut [periplasm]

80. ijo1366_T_ECOLI_1442_ABUTt2pp
   H+ [periplasm] + 4abut [periplasm] -> H+ [cytosol] + 4abut [cytosol]

81. ijo1366_T_ECOLI_1441_ABUTtex
   4abut [extracellular space] <-> 4abut [periplasm]

82. ijo1366_T_ECOLI_1375_NAt3_1p5pp
   3 H+ [periplasm] + 2 na1 [cytosol] -> 3 H+ [cytosol] + 2 na1 [periplasm]

83. ijo1366_T_ECOLI_1972_SERt4pp
   ser-L [periplasm] + na1 [periplasm] -> L-Serine [cytosol] + na1 [cytosol]

84. ijo1366_T_ECOLI_1877_SERt2rpp
   ser-L [periplasm] + H+ [periplasm] <-> L-Serine [cytosol] + H+ [cytosol]

85. ijo1366_T_ECOLI_1647_CAt6pp
   Ca2+ [cytosol] + na1 [periplasm] <-> ca2 [periplasm] + na1 [cytosol]

86. ijo1366_T_ECOLI_1648_CA2tex
   ca2 [extracellular space] <-> ca2 [periplasm]

87. ijo1366_T_ECOLI_1448_ACt4pp
   ac [periplasm] + na1 [periplasm] -> Acetate [cytosol] + na1 [cytosol]

88. ijo1366_T_ECOLI_1447_ACt2rpp
   ac [periplasm] + H+ [periplasm] <-> Acetate [cytosol] + H+ [cytosol]

89. ijo1366_T_ECOLI_1827_GLYCLTt4pp
   glyclt [periplasm] + na1 [periplasm] -> glyclt [cytosol] + na1 [cytosol]

90. ijo1366_T_ECOLI_1826_GLYCLTt2rpp
   H+ [periplasm] + glyclt [periplasm] <-> H+ [cytosol] + glyclt [cytosol]

91. ijo1366_T_ECOLI_1971_PROt4pp
   pro-L [periplasm] + na1 [periplasm] -> L-Proline [cytosol] + na1 [cytosol]

92. ijo1366_T_ECOLI_1871_PROt2rpp
   H+ [periplasm] + pro-L [periplasm] <-> H+ [cytosol] + L-Proline [cytosol]

93. ijo1366_T_ECOLI_1970_PPAt4pp
   ppa [periplasm] + na1 [periplasm] -> ppa [cytosol] + na1 [cytosol]

94. ijo1366_T_ECOLI_1973_THRt4pp
   thr-L [periplasm] + na1 [periplasm] -> L-Threonine [cytosol] + na1 [cytosol]

95. ijo1366_T_ECOLI_1880_THRt2pp
   H+ [periplasm] + L-Threonine [cytosol] -> H+ [cytosol] + thr-L [periplasm]

96. ijo1366_T_ECOLI_1636_THRabcpp
   H2O [cytosol] + ATP [cytosol] + thr-L [periplasm] -> ADP [cytosol] + Phosphate [cytosol] + H+ [cytosol] + L-Threonine [cytosol]

97. ijo1366_T_ECOLI_1881_THRt2rpp
   H+ [periplasm] + thr-L [periplasm] <-> H+ [cytosol] + L-Threonine [cytosol]

98. ijo1366_T_ECOLI_2039_THRtex
   thr-L [extracellular space] <-> thr-L [periplasm]

99. ijo1366_T_ECOLI_1918_INOSTt4pp
   inost [periplasm] + na1 [periplasm] -> inost [cytosol] + na1 [cytosol]

100. ijo1366_T_ECOLI_1487_ALAt4pp
   L-Alanine [periplasm] + na1 [periplasm] -> L-Alanine [cytosol] + na1 [cytosol]

101. ijo1366_ALAt2pp_copy2
   L-Alanine [periplasm] + H+ [periplasm] <-> L-Alanine [cytosol] + H+ [cytosol]

102. ijo1366_T_ECOLI_1806_GLCUR1Ptex
   glcur1p [extracellular space] <-> glcur1p [periplasm]

103. ijo1366_T_ECOLI_1785_GALTtex
   galt [extracellular space] <-> galt [periplasm]

104. ijo1366_T_ECOLI_1786_GALTptspp
   Phosphoenolpyruvate [cytosol] + galt [periplasm] -> Pyruvate [cytosol] + galt1p [cytosol]

105. ijo1366_T_ECOLI_1772_G3PStex
   g3ps [extracellular space] <-> g3ps [periplasm]

106. ijo1366_T_ECOLI_1563_G3PSabcpp
   H2O [cytosol] + ATP [cytosol] + g3ps [periplasm] -> ADP [cytosol] + Phosphate [cytosol] + H+ [cytosol] + g3ps [cytosol]

107. T_ECOLI_254_DM_4HBA
   4hba [cytosol] -> 4hba [extracellular space]

108. ijo1366_T_ECOLI_1615_PG161abcpp
   H2O [cytosol] + ATP [cytosol] + Phosphatidylglycerol (dihexadec-9-enoyl, n-C16:1) [cytosol] -> ADP [cytosol] + Phosphate [cytosol] + H+ [cytosol] + pg161 [periplasm]

109. ijo1366_T_ECOLI_1457_ACGAM1Ptex
   acgam1p [extracellular space] <-> acgam1p [periplasm]

110. ijo1366_T_ECOLI_2074_Zn2tex
   zn2 [extracellular space] <-> Zn2+ [periplasm]

111. ijo1366_T_ECOLI_1642_ZNabcpp
   H2O [cytosol] + ATP [cytosol] + Zn2+ [periplasm] -> ADP [cytosol] + Phosphate [cytosol] + Zn2+ [cytosol] + H+ [cytosol]

112. ijo1366_T_ECOLI_1896_ZN2t3pp
   Zn2+ [cytosol] + H+ [periplasm] -> Zn2+ [periplasm] + H+ [cytosol]

113. ijo1366_T_ECOLI_2075_ZN2tpp
   Zn2+ [periplasm] -> Zn2+ [cytosol]

114. ijo1366_T_ECOLI_1641_ZN2abcpp
   H2O [cytosol] + ATP [cytosol] + Zn2+ [cytosol] -> ADP [cytosol] + Phosphate [cytosol] + Zn2+ [periplasm] + H+ [cytosol]

115. ijo1366_T_ECOLI_1723_ETHAtex
   etha [extracellular space] <-> etha [periplasm]

116. ijo1366_T_ECOLI_1724_ETHAt2pp
   H+ [periplasm] + etha [periplasm] -> H+ [cytosol] + etha [cytosol]

117. ijo1366_T_ECOLI_1598_PA140abcpp
   H2O [cytosol] + ATP [cytosol] + 1,2-ditetradecanoyl-sn-glycerol 3-phosphate [cytosol] -> ADP [cytosol] + Phosphate [cytosol] + H+ [cytosol] + pa140 [periplasm]

118. ijo1366_T_ECOLI_1414_2AGPG160tipp
   2agpg160 [periplasm] -> 2-Acyl-sn-glycero-3-phosphoglycerol (n-C16:0) [cytosol]

119. ijo1366_T_ECOLI_1455_ACGAtex
   acgam [extracellular space] <-> acgam [periplasm]

120. ijo1366_T_ECOLI_1456_ACGAptspp
   Phosphoenolpyruvate [cytosol] + acgam [periplasm] -> Pyruvate [cytosol] + acgam6p [cytosol]

121. ijo1366_T_ECOLI_1725_ETHSO3tex
   ethso3 [extracellular space] <-> ethso3 [periplasm]

122. ijo1366_T_ECOLI_1550_ETHSO3abcpp
   H2O [cytosol] + ATP [cytosol] + ethso3 [periplasm] -> ADP [cytosol] + Phosphate [cytosol] + H+ [cytosol] + Ethanesulfonate [cytosol]

123. ijo1366_T_ECOLI_1750_FORtex
   for [extracellular space] <-> for [periplasm]

124. ECOLI_1752_FDH4pp_nottransport
   for [periplasm] + 2 H+ [cytosol] + Q [cytosol] -> CO2 [cytosol] + H+ [periplasm] + QH2 [cytosol]

125. ijo1366_ECOLI_1987_NO3R1bpp_nottransport
   Nitrate [periplasm] + QH2 [cytosol] -> H2O [periplasm] + Nitrite [periplasm] + Q [cytosol]

126. ijo1366_T_ECOLI_1366_NTRIR4pp
   2 H+ [periplasm] + Nitrite [periplasm] + 3 Menaquinol [cytosol] -> 2 H2O [periplasm] + 3 mql7 [cytosol] + nh4 [periplasm]

127. ijo1366_T_ECOLI_1360_HYD2pp
   2 H+ [cytosol] + H2 [cytosol] + mql7 [cytosol] -> 2 H+ [periplasm] + Menaquinol [cytosol]

128. ijo1366_ECOLI_1709_DMSOR1pp_nottransport
   Menaquinol [cytosol] + DMSO [periplasm] -> H2O [periplasm] + Methyl sulfide [periplasm] + mql7 [cytosol]

129. ijo1366_T_ECOLI_1707_DMStex
   dms [extracellular space] <-> Methyl sulfide [periplasm]

130. ijo1366_T_ECOLI_1379_NADH17pp
   NADH [cytosol] + 4 H+ [cytosol] + mql7 [cytosol] -> NAD [cytosol] + 3 H+ [periplasm] + Menaquinol [cytosol]

131. ijo1366_ECOLI_1963_NO3R2bpp_nottransport
   Nitrate [periplasm] + Menaquinol [cytosol] -> H2O [periplasm] + Nitrite [periplasm] + mql7 [cytosol]

132. ijo1366_T_ECOLI_1866_NO2t2rpp
   H+ [periplasm] + Nitrite [periplasm] <-> H+ [cytosol] + no2 [cytosol]

133. ijo1366_T_ECOLI_1984_NO3t7pp
   no2 [cytosol] + Nitrate [periplasm] -> Nitrite [periplasm] + no3 [cytosol]

134. ijo1366_T_ECOLI_1371_NTRIR3pp
   2 H+ [periplasm] + Nitrite [periplasm] + 3 QH2 [cytosol] -> 2 H2O [periplasm] + 3 Q [cytosol] + nh4 [periplasm]

135. ijo1366_ECOLI_1798_GLCDpp_nottransport
   H2O [periplasm] + glc-D [periplasm] + Q [cytosol] -> H+ [periplasm] + glcn [periplasm] + QH2 [cytosol]

136. ijo1366_T_ECOLI_1378_CYTBO3_4pp
   0.5 O2 [cytosol] + 4 H+ [cytosol] + QH2 [cytosol] -> H2O [cytosol] + 4 H+ [periplasm] + Q [cytosol]

137. ijo1366_T_ECOLI_1380_NADH16pp
   NADH [cytosol] + 4 H+ [cytosol] + Q [cytosol] -> NAD [cytosol] + 3 H+ [periplasm] + QH2 [cytosol]

138. ijo1366_T_ECOLI_1365_NO3R1pp
   2 H+ [cytosol] + no3 [cytosol] + QH2 [cytosol] -> H2O [cytosol] + 2 H+ [periplasm] + no2 [cytosol] + Q [cytosol]

139. ijo1366_T_ECOLI_1361_HYD1pp
   2 H+ [cytosol] + H2 [cytosol] + Q [cytosol] -> 2 H+ [periplasm] + QH2 [cytosol]

140. ijo1366_T_ECOLI_1359_CYTBDpp
   0.5 O2 [cytosol] + 2 H+ [cytosol] + QH2 [cytosol] -> H2O [cytosol] + 2 H+ [periplasm] + Q [cytosol]

141. Formate dehydrogenase (quinone-8) (periplasm) (ijo1366_FDH4pp)
   for [periplasm] + 2 H+ [cytosol] + Q [cytosol] -> co2 [periplasm] + H+ [periplasm] + QH2 [cytosol]

142. ijo1366_T_ECOLI_1985_NO2tex
   no2 [extracellular space] <-> Nitrite [periplasm]

143. ijo1366_T_ECOLI_1364_NO3R2pp
   2 H+ [cytosol] + no3 [cytosol] + Menaquinol [cytosol] -> H2O [cytosol] + 2 H+ [periplasm] + no2 [cytosol] + mql7 [cytosol]

144. ECOLI_1751_FDH5pp_nottransport
   for [periplasm] + 2 H+ [cytosol] + mql7 [cytosol] -> CO2 [cytosol] + H+ [periplasm] + Menaquinol [cytosol]

145. ijo1366_T_ECOLI_1363_CYTBD2pp
   0.5 O2 [cytosol] + 2 H+ [cytosol] + Menaquinol [cytosol] -> H2O [cytosol] + 2 H+ [periplasm] + mql7 [cytosol]

146. Formate Dehydrogenase (menaquinone-8) (periplasm) (ijo1366_FDH5pp)
   for [periplasm] + 2 H+ [cytosol] + mql7 [cytosol] -> co2 [periplasm] + H+ [periplasm] + Menaquinol [cytosol]

147. ijo1366_ECOLI_1863_TMAOR1pp_nottransport
   H+ [periplasm] + tmao [periplasm] + Menaquinol [cytosol] -> H2O [periplasm] + tma [periplasm] + mql7 [cytosol]

148. ijo1366_T_ECOLI_2043_TMAtex
   tma [extracellular space] <-> tma [periplasm]

149. ijo1366_T_ECOLI_1753_FORt2pp
   for [periplasm] + H+ [periplasm] -> for [cytosol] + H+ [cytosol]

150. ijo1366_T_ECOLI_1749_FORtppi
   for [cytosol] -> for [periplasm]

151. ijo1366_T_ECOLI_1823_GLYC3Ptex
   glyc3p [extracellular space] <-> glyc3p [periplasm]

152. ijo1366_T_ECOLI_1569_GLYC3Pabcpp
   H2O [cytosol] + ATP [cytosol] + glyc3p [periplasm] -> ADP [cytosol] + Phosphate [cytosol] + H+ [cytosol] + Glycerol-3-phosphate [cytosol]

153. ijo1366_T_ECOLI_1824_GLYC3Pt6pp
   Phosphate [cytosol] + glyc3p [periplasm] -> Phosphate [periplasm] + Glycerol-3-phosphate [cytosol]

154. ijo1366_T_ECOLI_1976_NH4tex
   nh4 [extracellular space] <-> nh4 [periplasm]

155. ijo1366_T_ECOLI_1730_FALDtex
   fald [extracellular space] <-> fald [periplasm]

156. ijo1366_T_ECOLI_1731_FALDtpp
   fald [periplasm] <-> Formaldehyde [cytosol]

157. ijo1366_T_ECOLI_2016_PSERtex
   pser-L [extracellular space] <-> pser-L [periplasm]

158. ijo1366_T_ECOLI_1936_MALtex
   mal-L [extracellular space] <-> mal-L [periplasm]

159. ijo1366_T_ECOLI_1376_MALt2_3pp
   3 H+ [periplasm] + mal-L [periplasm] -> 3 H+ [cytosol] + L-Malate [cytosol]

160. L-malate transport out via proton antiport (periplasm) (ijo1366_MALt3pp)
   H+ [periplasm] + L-Malate [cytosol] -> H+ [cytosol] + mal-L [periplasm]

161. ijo1366_T_ECOLI_1368_MALt2_2pp
   2 H+ [periplasm] + mal-L [periplasm] -> 2 H+ [cytosol] + L-Malate [cytosol]

162. ijo1366_T_ECOLI_1650_CBL1tonex
   H+ [periplasm] + cbl1 [extracellular space] -> H+ [cytosol] + cbl1 [periplasm]

163. ijo1366_T_ECOLI_1525_CBL1abcpp
   H2O [cytosol] + ATP [cytosol] + cbl1 [periplasm] -> ADP [cytosol] + Phosphate [cytosol] + H+ [cytosol] + cbl1 [cytosol]

164. ijo1366_T_ECOLI_1687_CYStex
   cys-L [extracellular space] <-> cys-L [periplasm]

165. ijo1366_T_ECOLI_1549_CYSabcpp
   H2O [cytosol] + ATP [cytosol] + cys-L [periplasm] -> ADP [cytosol] + Phosphate [cytosol] + H+ [cytosol] + L-Cysteine [cytosol]

166. ijo1366_T_ECOLI_1548_CYSabc2pp
   H2O [cytosol] + ATP [cytosol] + L-Cysteine [cytosol] -> ADP [cytosol] + Phosphate [cytosol] + H+ [cytosol] + cys-L [periplasm]

167. ijo1366_T_ECOLI_1686_CYStpp
   L-Cysteine [cytosol] -> cys-L [periplasm]

168. T_ECOLI_1739_FE3HOXUtex
   H+ [periplasm] + fe3hox-un [cytosol] -> H+ [cytosol] + fe3hox-un [periplasm]

169. T_ECOLI_1740_FE3HOXUtpp
   H+ [periplasm] + fe3hox-un [periplasm] -> H+ [cytosol] + fe3hox-un [extracellular space]

170. Fe(III)hydroxamate unloaded secretion (extracellular) (ijo1366_FE3HOXUtpp)
   H+ [periplasm] + fe3hox-un [periplasm] -> H+ [cytosol] + fe3hox-un [extracellular space]

171. ijo1366_T_ECOLI_1779_GALCTtex
   galct-D [extracellular space] <-> galct-D [periplasm]

172. ijo1366_T_ECOLI_1780_GALCTt2rpp
   H+ [periplasm] + galct-D [periplasm] <-> H+ [cytosol] + galct-D [cytosol]

173. ijo1366_T_ECOLI_1685_CYSDtex
   cys-D [extracellular space] <-> D-Cysteine [periplasm]

174. ijo1366_T_ECOLI_1547_CYSDabcpp
   H2O [cytosol] + ATP [cytosol] + D-Cysteine [periplasm] -> ADP [cytosol] + Phosphate [cytosol] + H+ [cytosol] + D-Cysteine [cytosol]

175. ijo1366_T_ECOLI_1828_GMPtex
   gmp [extracellular space] <-> gmp [periplasm]

176. ijo1366_T_ECOLI_1775_GALBDtex
   gal-bD [extracellular space] <-> gal-bD [periplasm]

177. ijo1366_T_ECOLI_1604_PE120abcpp
   H2O [cytosol] + ATP [cytosol] + Phosphatidylethanolamine (didodecanoyl, n-C12:0) [cytosol] -> ADP [cytosol] + Phosphate [cytosol] + H+ [cytosol] + pe120 [periplasm]

178. ijo1366_T_ECOLI_1662_CO2tpp
   co2 [periplasm] <-> CO2 [cytosol]

179. ijo1366_T_ECOLI_2070_XMPtex
   xmp [extracellular space] <-> xmp [periplasm]

180. ijo1366_T_ECOLI_1387_12DGR181tipp
   12dgr181 [periplasm] -> 1,2-Diacyl-sn-glycerol (dioctadec-11-enoyl, n-C18:1) [cytosol]

181. ijo1366_T_ECOLI_1425_2AGPA161tipp
   2hdec9eg3p [periplasm] -> 2-hexadec-9-enoyl-sn-glycerol 3-phosphate [cytosol]

182. ijo1366_T_ECOLI_2018_PYRtex
   Pyruvate [extracellular space] <-> pyr [periplasm]

183. ijo1366_T_ECOLI_2046_TRPtex
   trp-L [extracellular space] <-> trp-L [periplasm]

184. ijo1366_T_ECOLI_1885_TRPt2rpp
   trp-L [periplasm] + H+ [periplasm] <-> L-Tryptophan [cytosol] + H+ [cytosol]

185. ijo1366_T_ECOLI_2015_PSCLYStex
   psclys [extracellular space] <-> psclys [periplasm]

186. ijo1366_T_ECOLI_1872_PSCLYSt2pp
   H+ [periplasm] + psclys [periplasm] -> H+ [cytosol] + Psicoselysine [cytosol]

187. ijo1366_T_ECOLI_1413_2AGPG141tipp
   2agpg141 [periplasm] -> 2-Acyl-sn-glycero-3-phosphoglycerol (n-C14:1) [cytosol]

188. ijo1366_ECOLI_1497_AGM3Pt2pp_nottransport
   H+ [periplasm] + anhgm3p [periplasm] -> H+ [cytosol] + N-Acetyl-D-glucosamine(anhydrous)N-Acetylmuramyl-tripeptide [cytosol]

189. ijo1366_T_ECOLI_1390_12PPDStex
   12ppd-S [extracellular space] <-> 12ppd-S [periplasm]

190. ijo1366_T_ECOLI_1391_12PPDStpp
   12ppd-S [periplasm] <-> 12ppd-S [cytosol]

191. ijo1366_T_ECOLI_2023_DSERtex
   ser-D [extracellular space] <-> ser-D [periplasm]

192. ijo1366_T_ECOLI_1876_DSERt2pp
   H+ [periplasm] + ser-D [periplasm] -> H+ [cytosol] + ser-D [cytosol]

193. ijo1366_T_ECOLI_1622_PGP161abcpp
   H2O [cytosol] + ATP [cytosol] + Phosphatidylglycerophosphate (dihexadec-9-enoyl, n-C16:1) [cytosol] -> ADP [cytosol] + Phosphate [cytosol] + H+ [cytosol] + pgp161 [periplasm]

194. ijo1366_T_ECOLI_1776_GALtex
   gal [extracellular space] <-> gal [periplasm]

195. ijo1366_T_ECOLI_1564_GALabcpp
   H2O [cytosol] + ATP [cytosol] + gal [periplasm] -> ADP [cytosol] + Phosphate [cytosol] + H+ [cytosol] + gal [cytosol]

196. ijo1366_T_ECOLI_1777_GALt2pp
   H+ [periplasm] + gal [periplasm] -> H+ [cytosol] + gal [cytosol]

197. ijo1366_T_ECOLI_1433_3CMPtex
   3'-CMP [extracellular space] <-> 3cmp [periplasm]

198. ijo1366_T_ECOLI_1655_CHLtex
   chol [extracellular space] <-> chol [periplasm]

199. ijo1366_T_ECOLI_1528_CHLabcpp
   H2O [cytosol] + ATP [cytosol] + chol [periplasm] -> ADP [cytosol] + Phosphate [cytosol] + H+ [cytosol] + chol [cytosol]

200. ijo1366_T_ECOLI_1656_CHLt2pp
   H+ [periplasm] + chol [periplasm] -> H+ [cytosol] + chol [cytosol]

201. ijo1366_T_ECOLI_1927_4PEPTtex
   LalaDgluMdapDala [extracellular space] <-> LalaDgluMdapDala [periplasm]

202. ijo1366_ECOLI_1928_4PEPTabcpp_nottransport
   H2O [cytosol] + ATP [cytosol] + LalaDgluMdapDala [periplasm] -> ADP [cytosol] + Phosphate [cytosol] + H+ [cytosol] + L-alanine-D-glutamate-meso-2,6-diaminoheptanedioate-D-alanine [cytosol]

203. ijo1366_T_ECOLI_1453_ACGALtex
   acgal [extracellular space] <-> acgal [periplasm]

204. ijo1366_T_ECOLI_1978_NI2tex
   ni2 [extracellular space] <-> ni2 [periplasm]

205. ijo1366_T_ECOLI_1595_NI2uabcpp
   H2O [cytosol] + ATP [cytosol] + ni2 [periplasm] -> ADP [cytosol] + Phosphate [cytosol] + H+ [cytosol] + ni2 [cytosol]

206. ijo1366_T_ECOLI_1594_NI2abcpp
   H2O [cytosol] + ATP [cytosol] + ni2 [cytosol] -> ADP [cytosol] + Phosphate [cytosol] + H+ [cytosol] + ni2 [periplasm]

207. ijo1366_T_ECOLI_1979_NI2tpp
   ni2 [periplasm] -> ni2 [cytosol]

208. ijo1366_T_ECOLI_1865_NI2t3pp
   H+ [periplasm] + ni2 [cytosol] -> H+ [cytosol] + ni2 [periplasm]

209. ijo1366_T_ECOLI_1726_ETOHtex
   etoh [extracellular space] <-> etoh [periplasm]

210. T_ECOLI_1727_ETOHt2rpp
   H+ [periplasm] + etoh [periplasm] <-> H+ [cytosol] + etoh [cytosol]

211. Ethanol reversible transport via diffusion (periplasm) (ijo1366_ETOHtrpp)
   etoh [periplasm] <-> etoh [cytosol]

212. ijo1366_T_ECOLI_1398_23CGMPtex
   23cgmp [extracellular space] <-> 23cgmp [periplasm]

213. ijo1366_T_ECOLI_1597_PA120abcpp
   H2O [cytosol] + ATP [cytosol] + 1,2-didodecanoyl-sn-glycerol 3-phosphate [cytosol] -> ADP [cytosol] + Phosphate [cytosol] + H+ [cytosol] + pa120 [periplasm]

214. T_ECOLI_1115_DM_OXAM
   oxam [cytosol] -> oxam [extracellular space]

215. ijo1366_T_ECOLI_1612_PG140abcpp
   H2O [cytosol] + ATP [cytosol] + Phosphatidylglycerol (ditetradecanoyl, n-C14:0) [cytosol] -> ADP [cytosol] + Phosphate [cytosol] + H+ [cytosol] + pg140 [periplasm]

216. ijo1366_T_ECOLI_1458_ACMANAtex
   acmana [extracellular space] <-> acmana [periplasm]

217. ijo1366_T_ECOLI_1459_ACMANAptspp
   Phosphoenolpyruvate [cytosol] + acmana [periplasm] -> Pyruvate [cytosol] + acmanap [cytosol]

218. ijo1366_T_ECOLI_1419_DDGLCNtex
   2ddglcn [extracellular space] <-> 2ddglcn [periplasm]

219. ijo1366_T_ECOLI_1420_DDGLCNt2rpp
   H+ [periplasm] + 2ddglcn [periplasm] <-> H+ [cytosol] + 2ddglcn [cytosol]

220. ijo1366_T_ECOLI_1773_G6Ptex
   g6p [extracellular space] <-> g6p [periplasm]

221. ijo1366_T_ECOLI_1774_G6Pt6_2pp
   2 Phosphate [cytosol] + g6p [periplasm] -> 2 Phosphate [periplasm] + D-glucose-6-phosphate [cytosol]

222. ijo1366_T_ECOLI_1617_PG181abcpp
   H2O [cytosol] + ATP [cytosol] + Phosphatidylglycerol (dioctadec-11-enoyl, n-C18:1) [cytosol] -> ADP [cytosol] + Phosphate [cytosol] + H+ [cytosol] + pg181 [periplasm]

223. ijo1366_T_ECOLI_1990_O2tex
   o2 [extracellular space] <-> O2 [periplasm]

224. ijo1366_T_ECOLI_1682_CYANtex
   cyan [extracellular space] <-> cyan [periplasm]

225. ijo1366_T_ECOLI_1911_HYXNtex
   hxan [extracellular space] <-> hxan [periplasm]

226. ijo1366_T_ECOLI_1912_HYXNtpp
   hxan [periplasm] <-> HYXN [cytosol]

227. ijo1366_T_ECOLI_1451_ACALDtex
   Acetaldehyde [extracellular space] <-> acald [periplasm]

228. ijo1366_T_ECOLI_1452_ACALDtpp
   acald [periplasm] <-> Acetaldehyde [cytosol]

229. ijo1366_T_ECOLI_1606_PE141abcpp
   H2O [cytosol] + ATP [cytosol] + Phosphatidylethanolamine (ditetradec-7-enoyl, n-C14:1) [cytosol] -> ADP [cytosol] + Phosphate [cytosol] + H+ [cytosol] + pe141 [periplasm]

230. ijo1366_T_ECOLI_1683_CYNTtex
   cynt [extracellular space] <-> cynt [periplasm]

231. ijo1366_T_ECOLI_1684_CYNTt2pp
   H+ [periplasm] + cynt [periplasm] -> H+ [cytosol] + cynt [cytosol]

232. ijo1366_T_ECOLI_1437_HPPPNtex
   3hpppn [extracellular space] <-> 3hpppn [periplasm]

233. ijo1366_T_ECOLI_1438_HPPPNt2rpp
   3hpppn [periplasm] + H+ [periplasm] <-> 3-(3-hydroxy-phenyl)propionate [cytosol] + H+ [cytosol]

234. ijo1366_T_ECOLI_1841_HOMt2pp
   H+ [periplasm] + hom-L [cytosol] -> H+ [cytosol] + hom-L [periplasm]

235. ijo1366_T_ECOLI_1909_HOMtex
   hom-L [extracellular space] <-> hom-L [periplasm]

236. ijo1366_T_ECOLI_1757_FRULYStex
   frulys [extracellular space] <-> frulys [periplasm]

237. ijo1366_T_ECOLI_1758_FRULYSt2pp
   H+ [periplasm] + frulys [periplasm] -> H+ [cytosol] + Fructoselysine [cytosol]

238. ijo1366_T_ECOLI_1787_GALURtex
   galur [extracellular space] <-> galur [periplasm]

239. ijo1366_T_ECOLI_1788_GALURt2rpp
   H+ [periplasm] + galur [periplasm] <-> H+ [cytosol] + galur [cytosol]

240. ijo1366_T_ECOLI_1789_GAMtex
   gam [extracellular space] <-> gam [periplasm]

241. ijo1366_T_ECOLI_1790_GAMptspp
   Phosphoenolpyruvate [cytosol] + gam [periplasm] -> Pyruvate [cytosol] + gam6p [cytosol]

242. ijo1366_T_ECOLI_1804_GLCURtex
   Glucuronate [extracellular space] <-> glcur [periplasm]

243. ijo1366_T_ECOLI_1805_GLCURt2rpp
   H+ [periplasm] + glcur [periplasm] <-> H+ [cytosol] + glcur [cytosol]

244. ijo1366_T_ECOLI_2028_SO3tex
   so3 [extracellular space] <-> so3 [periplasm]

245. ijo1366_T_ECOLI_1908_HIStex
   his-L [extracellular space] <-> his-L [periplasm]

246. ijo1366_T_ECOLI_1840_HISt2rpp
   H+ [periplasm] + his-L [periplasm] <-> H+ [cytosol] + L-Histidine [cytosol]

247. ijo1366_T_ECOLI_1573_HISabcpp
   H2O [cytosol] + ATP [cytosol] + his-L [periplasm] -> ADP [cytosol] + Phosphate [cytosol] + H+ [cytosol] + L-Histidine [cytosol]

248. ijo1366_T_ECOLI_1626_PIuabcpp
   H2O [cytosol] + ATP [cytosol] + Phosphate [periplasm] -> ADP [cytosol] + 2 Phosphate [cytosol] + H+ [cytosol]

249. ijo1366_T_ECOLI_1680_CU2tex
   cu2 [extracellular space] <-> cu2 [periplasm]

250. ijo1366_T_ECOLI_1681_CU2tpp
   cu2 [periplasm] -> cu2 [cytosol]

251. ijo1366_T_ECOLI_1546_CU2abcpp
   H2O [cytosol] + ATP [cytosol] + cu2 [cytosol] -> ADP [cytosol] + Phosphate [cytosol] + H+ [cytosol] + cu2 [periplasm]

252. ijo1366_T_ECOLI_1811_GLYtex
   gly [extracellular space] <-> gly [periplasm]

253. ijo1366_T_ECOLI_1812_GLYt2pp
   gly [periplasm] + H+ [periplasm] -> Glycine [cytosol] + H+ [cytosol]

254. ijo1366_T_ECOLI_2071_XTSNtex
   xtsn [extracellular space] <-> xtsn [periplasm]

255. ijo1366_T_ECOLI_1893_XTSNt2rpp
   H+ [periplasm] + xtsn [periplasm] <-> H+ [cytosol] + xtsn [cytosol]

256. ijo1366_T_ECOLI_2067_VALtex
   val-L [extracellular space] <-> L-Valine [periplasm]

257. ijo1366_T_ECOLI_1891_VALt2rpp
   H+ [periplasm] + L-Valine [periplasm] <-> H+ [cytosol] + L-Valine [cytosol]

258. ijo1366_T_ECOLI_1639_VALabcpp
   H2O [cytosol] + ATP [cytosol] + L-Valine [periplasm] -> ADP [cytosol] + Phosphate [cytosol] + H+ [cytosol] + L-Valine [cytosol]

259. ijo1366_T_ECOLI_1910_HXAtex
   hxa [extracellular space] <-> hxa [periplasm]

260. ijo1366_ECOLI_1533_FACOAL60t2pp_nottransport
   ATP [cytosol] + CoA [cytosol] + H+ [periplasm] + hxa [periplasm] -> PPi [cytosol] + AMP [cytosol] + H+ [cytosol] + hxcoa [cytosol]

261. ijo1366_T_ECOLI_1842_HEXt2rpp
   H+ [periplasm] + hxa [periplasm] <-> H+ [cytosol] + hxa [cytosol]

262. ijo1366_T_ECOLI_1406_2AGPE141tipp
   2agpe141 [periplasm] -> 2-Acyl-sn-glycero-3-phosphoethanolamine (n-C14:1) [cytosol]

263. ijo1366_T_ECOLI_1625_PHEMEabcpp
   H2O [cytosol] + ATP [cytosol] + Heme [cytosol] -> ADP [cytosol] + Phosphate [cytosol] + pheme [periplasm] + H+ [cytosol]

264. ijo1366_T_ECOLI_2005_PHEMEtiex
   pheme [periplasm] -> pheme [extracellular space]

265. ijo1366_T_ECOLI_1400_23DAPPAtex
   23dappa [extracellular space] <-> 23dappa [periplasm]

266. ijo1366_T_ECOLI_1401_23DAPPAt2pp
   H+ [periplasm] + 23dappa [periplasm] -> H+ [cytosol] + 2,3-Diaminopropionate [cytosol]

267. ijo1366_T_ECOLI_1924_L_LACtex
   lac-L [extracellular space] <-> lac-L [periplasm]

268. ijo1366_T_ECOLI_1851_L_LACt2rpp
   H+ [periplasm] + lac-L [periplasm] <-> H+ [cytosol] + lac-L [cytosol]

269. ijo1366_T_ECOLI_1744_FECRMtonex
   H+ [periplasm] + fecrm [extracellular space] -> H+ [cytosol] + fecrm [periplasm]

270. ijo1366_T_ECOLI_1556_FECRMabcpp
   H2O [cytosol] + ATP [cytosol] + fecrm [periplasm] -> ADP [cytosol] + Phosphate [cytosol] + H+ [cytosol] + fecrm [cytosol]

271. ijo1366_T_ECOLI_1505_ARBTNtpp
   H+ [periplasm] + Aerobactin minus Fe3 [cytosol] -> H+ [cytosol] + arbtn [periplasm]